agita_genomic (mishakula-group/Dechloromonas_agitata_GSM): glycolysis II (from fructose 6-phosphate)
Organism: an organism or community that the file does not name
39 reactions and 10 genes.

1. 2-phospho-D-glycerate hydro-lyase (phosphoenolpyruvate-forming), EC 4.2.1.11
   2-Phospho-D-glycerate-c0 <-> H2O-c0 + Phosphoenolpyruvate-c0  (cytosol)
   Genes: NZ_KI912532_1_2787620_2786340

2. ATP:pyruvate,water phosphotransferase, EC 2.7.9.2
   H2O-c0 + Pyruvate-c0 + ATP-c0 -> Phosphate-c0 + 3 H+-c0 + AMP-c0 + Phosphoenolpyruvate-c0  (cytosol)
   Genes: NZ_KI912532_1_2823158_2820798

3. ATP:pyruvate 2-O-phosphotransferase, EC 2.7.1.40
   H+-c0 + ADP-c0 + Phosphoenolpyruvate-c0 -> Pyruvate-c0 + ATP-c0  (cytosol)
   Genes: NZ_KI912532_1_320533_321948

4. ATP:D-fructose-6-phosphate 1-phosphotransferase, EC 2.7.1.11
   ATP-c0 + D-fructose-6-phosphate -> H+-c0 + ADP-c0 + D-fructose-1,6-bisphosphate-c0  (cytosol)

5. ATP:3-phospho-D-glycerate 1-phosphotransferase, EC 2.7.2.3
   ATP-c0 + 3-Phosphoglycerate-c0 <-> ADP-c0 + 1,3-Bisphospho-D-glycerate-c0  (cytosol)
   Genes: NZ_KI912532_1_319259_320434

6. D-glyceraldehyde-3-phosphate:NAD+ oxidoreductase (phosphorylating), EC 1.2.1.12
   Phosphate-c0 + NAD-c0 + Glyceraldehyde3-phosphate-c0 <-> H+-c0 + NADH-c0 + 1,3-Bisphospho-D-glycerate-c0  (cytosol)
   Genes: NZ_KI912532_1_317115_318125 or NZ_KI912532_1_318216_319217

7. GTP:pyruvate 2-O-phosphotransferase, EC 2.7.1.40
   H+-c0 + Phosphoenolpyruvate-c0 + GDP-c0 -> Pyruvate-c0 + GTP-c0  (cytosol)
   Genes: NZ_KI912532_1_320533_321948

8. CTP:pyruvate 2-O-phosphotransferase, EC 2.7.1.40
   H+-c0 + Phosphoenolpyruvate-c0 + CDP-c0 -> Pyruvate-c0 + CTP-c0  (cytosol)
   Genes: NZ_KI912532_1_320533_321948

9. CTP:D-fructose-6-phosphate 1-phosphotransferase, EC 2.7.1.11
   CTP-c0 + D-fructose-6-phosphate -> H+-c0 + CDP-c0 + D-fructose-1,6-bisphosphate-c0  (cytosol)

10. D-Fructose-1,6-bisphosphate 1-phosphohydrolase, EC 3.1.3.11
   H2O-c0 + D-fructose-1,6-bisphosphate-c0 -> Phosphate-c0 + D-fructose-6-phosphate  (cytosol)
   Genes: NZ_KI912532_1_313208_314212

11. UTP:D-fructose-6-phosphate 1-phosphotransferase, EC 2.7.1.11
   UTP-c0 + D-fructose-6-phosphate -> H+-c0 + UDP-c0 + D-fructose-1,6-bisphosphate-c0  (cytosol)

12. D-fructose-1,6-bisphosphate D-glyceraldehyde-3-phosphate-lyase (glycerone-phosphate-forming), EC 4.1.2.13, 4.1.2.7
   D-fructose-1,6-bisphosphate-c0 <-> Glycerone-phosphate-c0 + Glyceraldehyde3-phosphate-c0  (cytosol)
   Genes: NZ_KI912532_1_322008_323066

13. D-glyceraldehyde-3-phosphate aldose-ketose-isomerase, EC 5.3.1.1
   Glyceraldehyde3-phosphate-c0 <-> Glycerone-phosphate-c0  (cytosol)
   Genes: NZ_KI912532_1_23876_23139

14. Sedoheptulose 1,7-bisphosphate D-glyceraldehyde-3-phosphate-lyase, EC 4.1.2.13, 4.1.2.7
   Sedoheptulose 1,7-bisphosphate-c0 <-> Glycerone-phosphate-c0 + D-Erythrose4-phosphate-c0  (cytosol)
   Genes: NZ_KI912532_1_322008_323066

15. D-Fructose 1-phosphate D-glyceraldehyde-3-phosphate-lyase, EC 4.1.2.13, 4.1.2.7
   D-fructose-1-phosphate-c0 <-> Glycerone-phosphate-c0 + D-Glyceraldehyde-c0  (cytosol)
   Genes: NZ_KI912532_1_322008_323066

16. beta-D-fructose-1,6-bisphosphate D-glyceraldehyde-3-phosphate-lyase (glycerone-phosphate-forming), EC 4.1.2.13, 4.1.2.7
   beta-D-Fructose 1,6-bisphosphate-c0 <-> Glycerone-phosphate-c0 + Glyceraldehyde3-phosphate-c0  (cytosol)
   Genes: NZ_KI912532_1_322008_323066

17. UTP:pyruvate 2-O-phosphotransferase, EC 2.7.1.40
   H+-c0 + UDP-c0 + Phosphoenolpyruvate-c0 -> Pyruvate-c0 + UTP-c0  (cytosol)
   Genes: NZ_KI912532_1_320533_321948

18. UTP:Sedoheptulose 7-phosphate 1-phosphotransferase, EC 2.7.1.11
   UTP-c0 + Sedoheptulose7-phosphate-c0 -> H+-c0 + UDP-c0 + Sedoheptulose 1,7-bisphosphate-c0  (cytosol)

19. ITP:pyruvate 2-O-phosphotransferase, EC 2.7.1.40
   H+-c0 + Phosphoenolpyruvate-c0 + IDP-c0 -> Pyruvate-c0 + ITP-c0  (cytosol)
   Genes: NZ_KI912532_1_320533_321948

20. ITP:D-fructose-6-phosphate 1-phosphotransferase, EC 2.7.1.11
   ITP-c0 + D-fructose-6-phosphate -> H+-c0 + IDP-c0 + D-fructose-1,6-bisphosphate-c0  (cytosol)

21. dATP:pyruvate 2-O-phosphotransferase, EC 2.7.1.40
   H+-c0 + Phosphoenolpyruvate-c0 + dADP-c0 -> Pyruvate-c0 + dATP-c0  (cytosol)
   Genes: NZ_KI912532_1_320533_321948

22. dGTP:pyruvate 2-O-phosphotransferase, EC 2.7.1.40
   H+-c0 + Phosphoenolpyruvate-c0 + dGDP-c0 -> Pyruvate-c0 + dGTP-c0  (cytosol)
   Genes: NZ_KI912532_1_320533_321948

23. NTP:pyruvate O2-phosphotransferase, EC 2.7.1.40
   H+-c0 + Phosphoenolpyruvate-c0 + NDP -> Pyruvate-c0 + NTP  (cytosol)
   Genes: NZ_KI912532_1_320533_321948

24. ITP:Sedoheptulose 7-phosphate 1-phosphotransferase, EC 2.7.1.11
   ITP-c0 + Sedoheptulose7-phosphate-c0 -> H+-c0 + IDP-c0 + Sedoheptulose 1,7-bisphosphate-c0  (cytosol)

25. ITP:D-Tagatose 6-phosphate 1-phosphotransferase, EC 2.7.1.11
   ITP-c0 + D-Tagatose 6-phosphate-c0 -> H+-c0 + IDP-c0 + D-Tagatose 1,6-biphosphate-c0  (cytosol)

26. ITP:D-fructose-6-phosphate 1-phosphotransferase, EC 2.7.1.11
   ITP-c0 + beta-D-Fructose 6-phosphate-c0 -> H+-c0 + IDP-c0 + beta-D-Fructose 1,6-bisphosphate-c0  (cytosol)

27. beta-D-Fructose 1,6-bisphosphate 1-phosphohydrolase, EC 3.1.3.11
   H2O-c0 + beta-D-Fructose 1,6-bisphosphate-c0 -> Phosphate-c0 + beta-D-Fructose 6-phosphate-c0  (cytosol)
   Genes: NZ_KI912532_1_313208_314212

28. CTP:D-fructose-6-phosphate 1-phosphotransferase, EC 2.7.1.11
   CTP-c0 + beta-D-Fructose 6-phosphate-c0 -> H+-c0 + CDP-c0 + beta-D-Fructose 1,6-bisphosphate-c0  (cytosol)

29. Fructose-bisphosphatase, EC 3.1.3.11
   H2O-c0 + beta-D-Fructose 1,6-bisphosphate-c0 -> Phosphate-c0 + D-fructose-6-phosphate  (cytosol)
   Genes: NZ_KI912532_1_313208_314212

30. UTP:D-fructose-6-phosphate 1-phosphotransferase, EC 2.7.1.11
   UTP-c0 + beta-D-Fructose 6-phosphate-c0 -> H+-c0 + UDP-c0 + beta-D-Fructose 1,6-bisphosphate-c0  (cytosol)

31. ATP:D-fructose-6-phosphate 1-phosphotransferase, EC 2.7.1.11
   ATP-c0 + beta-D-Fructose 6-phosphate-c0 -> H+-c0 + ADP-c0 + beta-D-Fructose 1,6-bisphosphate-c0  (cytosol)

32. UTP:D-Tagatose 6-phosphate 1-phosphotransferase, EC 2.7.1.11
   UTP-c0 + D-Tagatose 6-phosphate-c0 -> H+-c0 + UDP-c0 + D-Tagatose 1,6-biphosphate-c0  (cytosol)

33. CTP:Sedoheptulose 7-phosphate 1-phosphotransferase, EC 2.7.1.11
   CTP-c0 + Sedoheptulose7-phosphate-c0 -> H+-c0 + CDP-c0 + Sedoheptulose 1,7-bisphosphate-c0  (cytosol)

34. CTP:D-Tagatose 6-phosphate 1-phosphotransferase, EC 2.7.1.11
   CTP-c0 + D-Tagatose 6-phosphate-c0 -> H+-c0 + CDP-c0 + D-Tagatose 1,6-biphosphate-c0  (cytosol)

35. ATP:Sedoheptulose 7-phosphate 1-phosphotransferase, EC 2.7.1.11
   ATP-c0 + Sedoheptulose7-phosphate-c0 -> H+-c0 + ADP-c0 + Sedoheptulose 1,7-bisphosphate-c0  (cytosol)

36. ATP:D-tagatose-6-phosphate 1-phosphotransferase, EC 2.7.1.11
   ATP-c0 + D-Tagatose 6-phosphate-c0 -> H+-c0 + ADP-c0 + D-Tagatose 1,6-biphosphate-c0  (cytosol)

37. 2,3-bisphospho-D-glycerate 2-phosphohydrolase, EC 5.4.2.11, 3.1.3.13
   H2O-c0 + DPG-c0 -> Phosphate-c0 + 2 H+-c0 + 3-Phosphoglycerate-c0  (cytosol)

38. 2-Phospho-D-glycerate 2,3-phosphomutase, EC 5.4.2.12
   2-Phospho-D-glycerate-c0 <-> 3-Phosphoglycerate-c0  (cytosol)
   Genes: NZ_KI912532_1_602523_600925

39. 3-Phospho-D-erythronate hydro-lyase, EC 4.2.1.11
   3-Phospho-D-erythronate <-> H2O-c0 + Phosphoenol-4-deoxy-3-tetrulosonate  (cytosol)
   Genes: NZ_KI912532_1_2787620_2786340